Pseudomonas_citronellolis_P3B5_SEED_model (roschlec/phdproject): Xylene degradation
Organism: Pseudomonas citronellolis
8 reactions and 5 genes.
The model file names no subsystems; reactions are grouped by the subsystem or pathway that their identifiers have in BiGG, VMH, KEGG or MetaCyc, so a group may be only a fragment of its pathway.

- NADH + O2 + H+ + o-Toluate <=> NAD + 1,2-Dihydroxy-6-methylcyclohexa-3,5-dienecarboxylate in the cytosol_0. rxn03728 (EC 1.14.12.-), encoded by fig|53408.12.peg.3900 or fig|53408.12.peg.2874.
- Pyruvate + Propanal <=> 4-Hydroxy-2-oxohexanoate in the cytosol_0. 4-hydroxy-2-oxopentanoate aldolase(p-xylene) (EC 4.1.3.-, 4.1.3.39, 4.1.3.43), encoded by fig|53408.12.peg.2364 or fig|53408.12.peg.2589.
- NADH + O2 + H+ + m-toluate <=> NAD + 1,2-Dihydroxy-3-methylcyclohexa-3,5-dienecarboxylate in the cytosol_0. benzoate 1,2-dioxygenase (EC 1.14.12.-), encoded by fig|53408.12.peg.3900 or fig|53408.12.peg.2874.
- O2 + 4-Methylcatechol <=> H+ + 2-Hydroxy-5-methyl-cis,cis-muconic semialdehyde in the cytosol_0. 4-Methylcatechol:oxygen 2,3-oxidoreductase(decyclizing) (EC 1.13.11.2), encoded by fig|53408.12.peg.3748.
- NADH + O2 + H+ + Toluate <=> NAD + 4-Methylcyclohexa-3,5-diene-1,2-cis-diol-1-carboxylic acid in the cytosol_0. benzoate 1,2-dioxygenase (EC 1.14.12.-), encoded by fig|53408.12.peg.3900 or fig|53408.12.peg.2874.
- NADPH + O2 + H+ + Toluate <=> NADP + 4-Methylcyclohexa-3,5-diene-1,2-cis-diol-1-carboxylic acid in the cytosol_0. rxn03603 (EC 1.14.12.-), encoded by fig|53408.12.peg.2874 or fig|53408.12.peg.3900.
- NADH + O2 + H+ + p-Cumate <=> NAD + cis-2,3-Dihydroxy-2,3-dihydro-p-cumate in the cytosol_0. rxn03561 (EC 1.13.11.-, 1.14.12.-, 1.14.12.25), encoded by fig|53408.12.peg.3900 or fig|53408.12.peg.2874.
- O2 + 3-Methylcatechol <=> H+ + 2-Hydroxy-6-oxo-hept-2,4-dienoate in the cytosol_0. 3-Methylcatechol:oxygen 2,3-oxidoreductase(decyclizing) (EC 1.13.11.2), encoded by fig|53408.12.peg.3748.